One subsystem of ML_bin_16_pep (JianfengLiu1/Biohydrogen_GEMs_iMeta), a genome-scale metabolic model of an organism or community that the file does not name: 15 reactions and 6 genes.
The model file names no subsystems; reactions are grouped by the subsystem or pathway that their identifiers have in BiGG, VMH, KEGG or MetaCyc, so a group may be only a fragment of its pathway.

1. D amino valeric acid transport via ABC system  periplasm
   5-Aminopentanoate [periplasm] + ATP [cytosol] + H2O [cytosol] → 5-Aminopentanoate [cytosol] + ADP [cytosol] + H+ [cytosol] + Phosphate [cytosol]
   Genes: ML_bin_16_GM001445 and ML_bin_16_GM001446 and ML_bin_16_GM001447

2. L Alaninylhistidine  Ala His  transport via ABC system  periplasm
   L alaninylhistidine [periplasm] + ATP [cytosol] + H2O [cytosol] → ADP [cytosol] + L alaninylhistidine [cytosol] + H+ [cytosol] + Phosphate [cytosol]
   Genes: ML_bin_16_GM000549 and ML_bin_16_GM000550 and ML_bin_16_GM002427

3. L Alaninylleucine  Ala Leu  transport via ABC system  periplasm
   L alaninylleucine [periplasm] + ATP [cytosol] + H2O [cytosol] → ADP [cytosol] + L alaninylleucine [cytosol] + H+ [cytosol] + Phosphate [cytosol]
   Genes: ML_bin_16_GM000549 and ML_bin_16_GM000550 and ML_bin_16_GM002427

4. L Alaninylthreonine  Ala thr  transport via ABC system  periplasm
   L alaninylthreonine [periplasm] + ATP [cytosol] + H2O [cytosol] → ADP [cytosol] + L alaninylthreonine [cytosol] + H+ [cytosol] + Phosphate [cytosol]
   Genes: ML_bin_16_GM000549 and ML_bin_16_GM000550 and ML_bin_16_GM002427

5. L Alaninyltryptophan  Ala Trp  transport via ABC system  periplasm
   L alaninyltryptophan [periplasm] + ATP [cytosol] + H2O [cytosol] → ADP [cytosol] + L alaninyltryptophan [cytosol] + H+ [cytosol] + Phosphate [cytosol]
   Genes: ML_bin_16_GM000549 and ML_bin_16_GM000550 and ML_bin_16_GM002427

6. Carnosine transport via ABC system  periplasm
   ATP [cytosol] + L-Carnosine [periplasm] + H2O [cytosol] → ADP [cytosol] + L-Carnosine [cytosol] + H+ [cytosol] + Phosphate [cytosol]
   Genes: ML_bin_16_GM000549 and ML_bin_16_GM000550 and ML_bin_16_GM002427

7. L Glycinylglutamine  Gly Gln  transport via ABC system  periplasm
   ATP [cytosol] + L glycinylglutamine [periplasm] + H2O [cytosol] → ADP [cytosol] + L glycinylglutamine [cytosol] + H+ [cytosol] + Phosphate [cytosol]
   Genes: ML_bin_16_GM000549 and ML_bin_16_GM000550 and ML_bin_16_GM002427

8. L Glycinylglutamate  Gly Glu  transport via ABC system  periplasm
   ATP [cytosol] + L glycinylglutamate [periplasm] + H2O [cytosol] → ADP [cytosol] + L glycinylglutamate [cytosol] + H+ [cytosol] + Phosphate [cytosol]
   Genes: ML_bin_16_GM000549 and ML_bin_16_GM000550 and ML_bin_16_GM002427

9. L Glycinilglycine  Gly Gly  transport via ABC system  periplasm
   ATP [cytosol] + Glycylglycine [periplasm] + H2O [cytosol] → ADP [cytosol] + Glycylglycine [cytosol] + H+ [cytosol] + Phosphate [cytosol]
   Genes: ML_bin_16_GM000549 and ML_bin_16_GM000550 and ML_bin_16_GM002427

10. L Glycinylmethionine  Gly Met  transport via ABC system  periplasm
   ATP [cytosol] + L Glycinylmethionine [periplasm] + H2O [cytosol] → ADP [cytosol] + L Glycinylmethionine [cytosol] + H+ [cytosol] + Phosphate [cytosol]
   Genes: ML_bin_16_GM000549 and ML_bin_16_GM000550 and ML_bin_16_GM002427

11. L Glycinilphenylalanin  Gly Phe  transport via ABC system  periplasm
   ATP [cytosol] + Glycylphenylalanine [periplasm] + H2O [cytosol] → ADP [cytosol] + Glycylphenylalanine [cytosol] + H+ [cytosol] + Phosphate [cytosol]
   Genes: ML_bin_16_GM000549 and ML_bin_16_GM000550 and ML_bin_16_GM002427

12. L Glycinylserine  Gly Ser  transport via ABC system  periplasm
   ATP [cytosol] + L glycinylserine [periplasm] + H2O [cytosol] → ADP [cytosol] + L glycinylserine [cytosol] + H+ [cytosol] + Phosphate [cytosol]
   Genes: ML_bin_16_GM000549 and ML_bin_16_GM000550 and ML_bin_16_GM002427

13. L Histidinylglycine  His Gly  transport via ABC system  periplasm
   ATP [cytosol] + H2O [cytosol] + L histidinylglycine [periplasm] → ADP [cytosol] + H+ [cytosol] + L histidinylglycine [cytosol] + Phosphate [cytosol]
   Genes: ML_bin_16_GM000549 and ML_bin_16_GM000550 and ML_bin_16_GM002427

14. L Histidinylhistidine  His His  transport via ABC system  periplasm
   ATP [cytosol] + H2O [cytosol] + L histidinylhistidine [periplasm] → ADP [cytosol] + H+ [cytosol] + L histidinylhistidine [cytosol] + Phosphate [cytosol]
   Genes: ML_bin_16_GM000549 and ML_bin_16_GM000550 and ML_bin_16_GM002427

15. L leucylleucine  leuleu  transport via ABC system  periplasm
   ATP [cytosol] + H2O [cytosol] + Leucylleucine [periplasm] → ADP [cytosol] + H+ [cytosol] + Leucylleucine [cytosol] + Phosphate [cytosol]
   Genes: ML_bin_16_GM000549 and ML_bin_16_GM000550 and ML_bin_16_GM002427

Genes: ML_bin_16_GM001445, ML_bin_16_GM001446, ML_bin_16_GM001447, ML_bin_16_GM000549, ML_bin_16_GM000550, ML_bin_16_GM002427

Subsystem: Transport, ABC system